A KEGG organism pathway
Organism: Ralstonia pseudosolanacearum RS 476 (Prokaryotes > Bacteria > Betaproteobacteria > Ralstonia)
The steps and any description are KEGG's general ones. This genome's genes are matched to them by orthology.
Only part of this genome's gene assignments is listed here.

[Genes]
  ppk1 (CDC45_07880): RNA degradosome polyphosphate kinase [K00937; EC 2.7.4.1]
  pnp (CDC45_10555): polyribonucleotide nucleotidyltransferase [K00962; EC 2.7.7.8]
  CDC45_13375: polynucleotide adenylyltransferase PcnB [K00970; EC 2.7.7.19]
  CDC45_05795: enolase [K01689; EC 4.2.1.11]
  CDC45_06125: transcription termination factor Rho [K03628]
  recQ (CDC45_15420): DNA helicase RecQ [K03654; EC 5.6.2.4]
  CDC45_13415: molecular chaperone DnaK [K04043]
  groL (CDC45_03325): molecular chaperone GroEL [K04077; EC 5.6.1.7]
  CDC45_05315: ribonuclease E/G [K08300; EC 3.1.26.12]
  CDC45_02790: RNA helicase [K11927; EC 5.6.2.7]
  CDC45_11280: ATP-dependent helicase [K11927; EC 5.6.2.7]
  rnr (CDC45_06335): ribonuclease R [K12573; EC 3.1.13.1]

This pathway is RNA degradation - Ralstonia pseudosolanacearum RS 476.
KEGG pathway rpu03018
Class: Genetic Information Processing > Folding, sorting and degradation
